A KEGG organism pathway
Organism: Brevundimonas fontaquae (Prokaryotes > Bacteria > Alphaproteobacteria > Brevundimonas)
The steps and any description are KEGG's general ones. This genome's genes are matched to them by orthology.
Only part of this genome's gene assignments is listed here.

Reaction sequence 1 (genes listed for only part of it)
(1) 5-Phospho-alpha-D-ribose 1-diphosphate => 1-(5-Phospho-D-ribosyl)-ATP. Reaction R01071.
(2) 1-(5-Phospho-D-ribosyl)-ATP => Phosphoribosyl-AMP. 1-(5-Phospho-D-ribosyl)-ATP + H2O <=> Phosphoribosyl-AMP + Diphosphate (R04035, EC 3.6.1.31). Catalysed by phosphoribosyl-AMP cyclohydrolase / phosphoribosyl-ATP pyrophosphohydrolase: JX001_05530.
(3) Phosphoribosyl-AMP => 5-(5-Phospho-D-ribosylaminoformimino)-1-(5-phosphoribosyl)-imidazole-4-carboxamide. Phosphoribosyl-AMP + H2O <=> 5-(5-Phospho-D-ribosylaminoformimino)-1-(5-phosphoribosyl)-imidazole-4-carboxamide (R04037, EC 3.5.4.19). Catalysed by phosphoribosyl-AMP cyclohydrolase / phosphoribosyl-ATP pyrophosphohydrolase: JX001_05530.
(4) 5-(5-Phospho-D-ribosylaminoformimino)-1-(5-phosphoribosyl)-imidazole-4-carboxamide <=> N-(5'-Phospho-D-1'-ribulosylformimino)-5-amino-1-(5''-phospho-D-ribosyl)-4-imidazolecarboxamide (R04640, EC 5.3.1.16). Catalysed by phosphoribosylformimino-5-aminoimidazole carboxamide ribotide isomerase: hisA (JX001_05540).
(5) N-(5'-Phospho-D-1'-ribulosylformimino)-5-amino-1-(5''-phospho-D-ribosyl)-4-imidazolecarboxamide => D-erythro-1-(Imidazol-4-yl)glycerol 3-phosphate. N-(5'-Phospho-D-1'-ribulosylformimino)-5-amino-1-(5''-phospho-D-ribosyl)-4-imidazolecarboxamide + L-Glutamine <=> D-erythro-1-(Imidazol-4-yl)glycerol 3-phosphate + 1-(5'-Phosphoribosyl)-5-amino-4-imidazolecarboxamide + L-Glutamate (R04558, EC 4.3.2.10). Catalysed by imidazole glycerol-phosphate synthase subunit HisF: hisF (JX001_05535); imidazole glycerol-phosphate synthase subunit HisH: hisH (JX001_05545).
(6) D-erythro-1-(Imidazol-4-yl)glycerol 3-phosphate => 3-(Imidazol-4-yl)-2-oxopropyl phosphate. D-erythro-1-(Imidazol-4-yl)glycerol 3-phosphate <=> 3-(Imidazol-4-yl)-2-oxopropyl phosphate + H2O (R03457, EC 4.2.1.19). Catalysed by imidazoleglycerol-phosphate dehydratase / histidinol-phosphatase: hisB (JX001_05550).
(7) 3-(Imidazol-4-yl)-2-oxopropyl phosphate => L-Histidinol phosphate. Reaction R03243.
(8) L-Histidinol phosphate => L-Histidinol. L-Histidinol phosphate + H2O <=> L-Histidinol + Orthophosphate (R03013, EC 3.1.3.15). Catalysed by imidazoleglycerol-phosphate dehydratase / histidinol-phosphatase: hisB.
(9) L-Histidinol => L-Histidinal. L-Histidinol + NAD+ <=> L-Histidinal + NADH + H+ (R03012, EC 1.1.1.23). Catalysed by histidinol dehydrogenase: hisD (JX001_05555).
(10) L-Histidinal => L-Histidine. L-Histidinal + H2O + NAD+ <=> L-Histidine + NADH + H+ (R01163, EC 1.1.1.23). Catalysed by histidinol dehydrogenase: hisD.

Reaction sequence 2 (genes listed for only part of it)
(1) Chorismate => Anthranilate. Chorismate + Ammonia <=> Anthranilate + Pyruvate + H2O (R00985, EC 4.1.3.27). Catalysed by anthranilate synthase component I: trpE (JX001_09865). Alternatively: Chorismate + L-Glutamine <=> Anthranilate + Pyruvate + L-Glutamate (R00986, EC 4.1.3.27). Catalysed by anthranilate synthase component I: trpE.
(2) Anthranilate => N-(5-Phospho-D-ribosyl)anthranilate. N-(5-Phospho-D-ribosyl)anthranilate + Diphosphate <=> Anthranilate + 5-Phospho-alpha-D-ribose 1-diphosphate (R01073, EC 2.4.2.18). Catalysed by anthranilate phosphoribosyltransferase: trpD (JX001_09850).
(3) N-(5-Phospho-D-ribosyl)anthranilate => 1-(2-Carboxyphenylamino)-1-deoxy-D-ribulose 5-phosphate. Reaction R03509.
(4) 1-(2-Carboxyphenylamino)-1-deoxy-D-ribulose 5-phosphate => Indoleglycerol phosphate. 1-(2-Carboxyphenylamino)-1-deoxy-D-ribulose 5-phosphate <=> Indoleglycerol phosphate + CO2 + H2O (R03508, EC 4.1.1.48). Catalysed by indole-3-glycerol phosphate synthase: trpC (JX001_09845).
(5) Indoleglycerol phosphate => L-Tryptophan. L-Serine + Indoleglycerol phosphate <=> L-Tryptophan + D-Glyceraldehyde 3-phosphate + H2O (R02722, EC 4.2.1.20). Catalysed by tryptophan synthase beta chain: trpB (JX001_04495).

Reaction sequence 3 (genes listed for only part of it)
(1) Phosphoenolpyruvate + D-Erythrose 4-phosphate => 2-Dehydro-3-deoxy-D-arabino-heptonate 7-phosphate. Reaction R01826.
(2) 2-Dehydro-3-deoxy-D-arabino-heptonate 7-phosphate => 3-Dehydroquinate. 2-Dehydro-3-deoxy-D-arabino-heptonate 7-phosphate <=> 3-Dehydroquinate + Orthophosphate (R03083, EC 4.2.3.4). Catalysed by 3-dehydroquinate synthase: JX001_08935.
(3) 3-Dehydroquinate => 3-Dehydroshikimate. 3-Dehydroquinate <=> 3-Dehydroshikimate + H2O (R03084, EC 4.2.1.10). Catalysed by 3-dehydroquinate dehydratase II: aroQ (JX001_11915).
(4) 3-Dehydroshikimate => Shikimate. Reaction R02413.
(5) Shikimate => Shikimate 3-phosphate. Reaction R02412.
(6) Shikimate 3-phosphate => 5-O-(1-Carboxyvinyl)-3-phosphoshikimate. Phosphoenolpyruvate + Shikimate 3-phosphate <=> Orthophosphate + 5-O-(1-Carboxyvinyl)-3-phosphoshikimate (R03460, EC 2.5.1.19). Catalysed by 3-phosphoshikimate 1-carboxyvinyltransferase: aroA (JX001_05330).
(7) 5-O-(1-Carboxyvinyl)-3-phosphoshikimate => Chorismate. 5-O-(1-Carboxyvinyl)-3-phosphoshikimate <=> Chorismate + Orthophosphate (R01714, EC 4.2.3.5). Catalysed by chorismate synthase: aroC (JX001_13235).

Reaction sequence 4 (genes listed for only part of it)
(1) L-Glutamate => N-Acetyl-L-glutamate. Acetyl-CoA + L-Glutamate <=> CoA + N-Acetyl-L-glutamate (R00259, EC 2.3.1.1). Catalysed by glutamate N-acetyltransferase / amino-acid N-acetyltransferase: argJ (JX001_01945).
(2) N-Acetyl-L-glutamate => N-Acetyl-L-glutamate 5-phosphate. ATP + N-Acetyl-L-glutamate <=> ADP + N-Acetyl-L-glutamate 5-phosphate (R02649, EC 2.7.2.8). Catalysed by acetylglutamate kinase: argB (JX001_02540).
(3) N-Acetyl-L-glutamate 5-phosphate => N-Acetyl-L-glutamate 5-semialdehyde. N-Acetyl-L-glutamate 5-semialdehyde + Orthophosphate + NADP+ <=> N-Acetyl-L-glutamate 5-phosphate + NADPH + H+ (R03443, EC 1.2.1.38). Catalysed by N-acetyl-gamma-glutamyl-phosphate reductase: argC (JX001_10110).
(4) N-Acetyl-L-glutamate 5-semialdehyde => N-Acetylornithine. Reaction R02283.
(5) N-Acetylornithine => L-Ornithine. N-Acetylornithine + L-Glutamate <=> L-Ornithine + N-Acetyl-L-glutamate (R02282, EC 2.3.1.35). Catalysed by glutamate N-acetyltransferase / amino-acid N-acetyltransferase: argJ.

Reaction sequence 5 (genes listed for only part of it)
(1) Glycerone phosphate <=> D-Glyceraldehyde 3-phosphate. Reaction R01015.
(2) D-Glyceraldehyde 3-phosphate <=> 3-Phospho-D-glyceroyl phosphate. D-Glyceraldehyde 3-phosphate + Orthophosphate + NAD+ <=> 3-Phospho-D-glyceroyl phosphate + NADH + H+ (R01061, EC 1.2.1.12). Catalysed by glyceraldehyde 3-phosphate dehydrogenase (phosphorylating): gap (JX001_14675).
(3) 3-Phospho-D-glyceroyl phosphate <=> 3-Phospho-D-glycerate. Reaction R01512.
(4) 3-Phospho-D-glycerate <=> 2-Phospho-D-glycerate. 2-Phospho-D-glycerate <=> 3-Phospho-D-glycerate (R01518, EC 5.4.2.11). Catalysed by 2,3-bisphosphoglycerate-dependent phosphoglycerate mutase: JX001_16200.
(5) 2-Phospho-D-glycerate <=> Phosphoenolpyruvate. 2-Phospho-D-glycerate <=> Phosphoenolpyruvate + H2O (R00658, EC 4.2.1.11). Catalysed by enolase 1/2/3: eno (JX001_10690).
(6) Phosphoenolpyruvate => Pyruvate. ATP + Pyruvate <=> ADP + Phosphoenolpyruvate (R00200, EC 2.7.1.40). Catalysed by pyruvate kinase: pyk (JX001_13990).

Reaction sequence 6 (genes listed for only part of it)
(1) D-Fructose 6-phosphate + D-Glyceraldehyde 3-phosphate <=> D-Erythrose 4-phosphate + D-Xylulose 5-phosphate (R01067, EC 2.2.1.1). Catalysed by transketolase: tkt (JX001_06240).
(2) D-Erythrose 4-phosphate + D-Fructose 6-phosphate <=> Sedoheptulose 7-phosphate + D-Glyceraldehyde 3-phosphate. Sedoheptulose 7-phosphate + D-Glyceraldehyde 3-phosphate <=> D-Erythrose 4-phosphate + D-Fructose 6-phosphate (R08575, EC 2.2.1.2). Catalysed by transaldolase: fsa (JX001_03980).
(3) Sedoheptulose 7-phosphate + D-Glyceraldehyde 3-phosphate <=> D-Ribose 5-phosphate + D-Xylulose 5-phosphate (R01641, EC 2.2.1.1). Catalysed by transketolase: tkt.
(4) D-Xylulose 5-phosphate <=> D-Ribulose 5-phosphate. Reaction R01529.
(5) D-Ribulose 5-phosphate <=> D-Ribose 5-phosphate. D-Ribose 5-phosphate <=> D-Ribulose 5-phosphate (R01056, EC 5.3.1.6). Catalysed by ribose 5-phosphate isomerase A: rpiA (JX001_12080).

Reaction sequence 7
(1) L-Serine => O-Acetyl-L-serine. L-Serine + Acetyl-CoA <=> O-Acetyl-L-serine + CoA (R00586, EC 2.3.1.30). Catalysed by serine O-acetyltransferase: cysE (JX001_12705).
(2) O-Acetyl-L-serine + Hydrogen sulfide => L-Cysteine. O-Acetyl-L-serine + Hydrogen sulfide <=> L-Cysteine + Acetate (R00897, EC 2.5.1.47). Catalysed by cysteine synthase: JX001_06890.

Reaction sequence 8 (genes listed for only part of it)
(1) Oxaloacetate + Acetyl-CoA => Citrate. Citrate + CoA <=> Acetyl-CoA + H2O + Oxaloacetate (R00351, EC 2.3.3.1). Catalysed by citrate synthase: gltA (JX001_09825).
(2) Citrate => Isocitrate. Citrate <=> cis-Aconitate + H2O (R01325, EC 4.2.1.3). Catalysed by aconitate hydratase: acnA (JX001_03460). Then: Isocitrate <=> cis-Aconitate + H2O (R01900, EC 4.2.1.3). Catalysed by aconitate hydratase: acnA. Alternatively: Citrate <=> Isocitrate (R01324, EC 4.2.1.3). Catalysed by aconitate hydratase: acnA.
(3) Isocitrate => 2-Oxoglutarate. Reaction R01899 then R00268 or R00267 or R00709.

Reaction sequence 9 (genes listed for only part of it)
(1) L-Aspartate => 4-Phospho-L-aspartate. ATP + L-Aspartate <=> ADP + 4-Phospho-L-aspartate (R00480, EC 2.7.2.4). Catalysed by aspartate kinase: JX001_00875.
(2) 4-Phospho-L-aspartate => L-Aspartate 4-semialdehyde. Reaction R02291.
(3) L-Aspartate 4-semialdehyde => L-Homoserine. Reaction R01773 or R01775.
(4) L-Homoserine => O-Phospho-L-homoserine. ATP + L-Homoserine <=> ADP + O-Phospho-L-homoserine (R01771, EC 2.7.1.39). Catalysed by homoserine kinase type II: thrB (JX001_15450).
(5) O-Phospho-L-homoserine => L-Threonine. O-Phospho-L-homoserine + H2O <=> L-Threonine + Orthophosphate (R01466, EC 4.2.3.1). Catalysed by threonine synthase: JX001_15440.

Reaction sequence 10 (genes listed for only part of it)
(1) Pyruvate => (R)-2-Methylmalate. Reaction R07399.
(2) (R)-2-Methylmalate => 2-Methylmaleate. (R)-2-Methylmalate <=> 2-Methylmaleate + H2O (R03896, EC 4.2.1.35). Catalysed by 3-isopropylmalate/(R)-2-methylmalate dehydratase large subunit: leuC (JX001_14640); 3-isopropylmalate/(R)-2-methylmalate dehydratase small subunit: leuD (JX001_14635).
(3) 2-Methylmaleate => D-erythro-3-Methylmalate. 2-Methylmaleate + H2O <=> D-erythro-3-Methylmalate (R03898, EC 4.2.1.35). Catalysed by 3-isopropylmalate/(R)-2-methylmalate dehydratase large subunit: leuC; 3-isopropylmalate/(R)-2-methylmalate dehydratase small subunit: leuD.
(4) D-erythro-3-Methylmalate => 2-Oxobutanoate. 2-Oxobutanoate + CO2 + NADH + H+ <=> D-erythro-3-Methylmalate + NAD+ (R00994, EC 1.1.1.85). Catalysed by 3-isopropylmalate dehydrogenase: leuB (JX001_14630).

Reaction sequence 11 (genes listed for only part of it)
(1) Carbamoyl phosphate + L-Ornithine => L-Citrulline. Carbamoyl phosphate + L-Ornithine <=> Orthophosphate + L-Citrulline (R01398, EC 2.1.3.3). Catalysed by ornithine carbamoyltransferase: argF (JX001_04275).
(2) L-Citrulline + L-Aspartate => N-(L-Arginino)succinate. Reaction R01954.
(3) N-(L-Arginino)succinate => L-Arginine + Fumarate. N-(L-Arginino)succinate <=> Fumarate + L-Arginine (R01086, EC 4.3.2.1). Catalysed by argininosuccinate lyase: argH (JX001_03640).

Further reactions
* (S)-2-Acetolactate <=> 3-Hydroxy-3-methyl-2-oxobutanoic acid (R05071, EC 1.1.1.86). Catalysed by ketol-acid reductoisomerase: ilvC (JX001_10530), ilvC (JX001_14660).
* 3-Hydroxy-3-methyl-2-oxobutanoic acid => (R)-2,3-Dihydroxy-3-methylbutanoate. (R)-2,3-Dihydroxy-3-methylbutanoate + NADP+ <=> 3-Hydroxy-3-methyl-2-oxobutanoic acid + NADPH + H+ (R04440, EC 1.1.1.86). Catalysed by ketol-acid reductoisomerase: ilvC.
* (S)-2-Aceto-2-hydroxybutanoate <=> (R)-3-Hydroxy-3-methyl-2-oxopentanoate (R05069, EC 1.1.1.86). Catalysed by ketol-acid reductoisomerase: ilvC.
* (R)-3-Hydroxy-3-methyl-2-oxopentanoate => (R)-2,3-Dihydroxy-3-methylpentanoate. (R)-2,3-Dihydroxy-3-methylpentanoate + NADP+ <=> (R)-3-Hydroxy-3-methyl-2-oxopentanoate + NADPH + H+ (R05068, EC 1.1.1.86). Catalysed by ketol-acid reductoisomerase: ilvC.
* meso-2,6-Diaminoheptanedioate => L-Lysine. meso-2,6-Diaminoheptanedioate <=> L-Lysine + CO2 (R00451, EC 4.1.1.20). Catalysed by diaminopimelate decarboxylase: lysA (JX001_03650).
* 2,3,4,5-Tetrahydrodipicolinate => N-Succinyl-2-L-amino-6-oxoheptanedioate. Succinyl-CoA + 2,3,4,5-Tetrahydrodipicolinate + H2O <=> CoA + N-Succinyl-2-L-amino-6-oxoheptanedioate (R04365, EC 2.3.1.117). Catalysed by 2,3,4,5-tetrahydropyridine-2,6-dicarboxylate N-succinyltransferase: dapD (JX001_02550).
* N-Succinyl-LL-2,6-diaminoheptanedioate => LL-2,6-Diaminoheptanedioate. N-Succinyl-LL-2,6-diaminoheptanedioate + H2O <=> Succinate + LL-2,6-Diaminoheptanedioate (R02734, EC 3.5.1.18). Catalysed by succinyl-diaminopimelate desuccinylase: dapE (JX001_04220).
* O-Succinyl-L-homoserine => L-Cystathionine. O-Succinyl-L-homoserine + L-Cysteine <=> L-Cystathionine + Succinate (R03260, EC 2.5.1.48). Catalysed by cystathionine gamma-synthase: metB (JX001_15470).
* L-Cystathionine => L-Homocysteine. L-Cystathionine + H2O <=> L-Homocysteine + Ammonia + Pyruvate (R01286, EC 4.4.1.13). Catalysed by cysteine-S-conjugate beta-lyase: metC (JX001_10330).
* S-Adenosyl-L-homocysteine => S-Ribosyl-L-homocysteine. S-Adenosyl-L-homocysteine + H2O <=> S-Ribosyl-L-homocysteine + Adenine (R00194, EC 3.2.2.9). Catalysed by adenosylhomocysteine nucleosidase: JX001_07615.
* L-Cystathionine => L-Cysteine. L-Cystathionine + H2O <=> L-Cysteine + Ammonia + 2-Oxobutanoate (R01001, EC 4.4.1.1). Catalysed by cystathionine gamma-lyase: JX001_12765.
* 3-Phospho-D-glycerate <=> 3-Phosphonooxypyruvate. 3-Phospho-D-glycerate + NAD+ <=> 3-Phosphonooxypyruvate + NADH + H+ (R01513, EC 1.1.1.95). Catalysed by D-3-phosphoglycerate dehydrogenase / 2-oxoglutarate reductase: serA (JX001_13400).
* 3-Methyl-2-oxobutanoic acid => alpha-Isopropylmalate. alpha-Isopropylmalate + CoA <=> Acetyl-CoA + 3-Methyl-2-oxobutanoic acid + H2O (R01213, EC 2.3.3.13). Catalysed by 2-isopropylmalate synthase: JX001_14645.
* alpha-Isopropylmalate => (2R,3S)-3-Isopropylmalate. (2R,3S)-3-Isopropylmalate <=> alpha-Isopropylmalate (R10170, EC 4.2.1.33). Catalysed by 3-isopropylmalate/(R)-2-methylmalate dehydratase large subunit: leuC; 3-isopropylmalate/(R)-2-methylmalate dehydratase small subunit: leuD.
* (2R,3S)-3-Isopropylmalate => 4-Methyl-2-oxopentanoate. (2R,3S)-3-Isopropylmalate + NAD+ <=> 4-Methyl-2-oxopentanoate + CO2 + NADH + H+ (R10052, EC 1.1.1.85). Catalysed by 3-isopropylmalate dehydrogenase: leuB.
* L-Aspartate => L-Asparagine. ATP + L-Aspartate + L-Glutamine + H2O <=> AMP + Diphosphate + L-Asparagine + L-Glutamate (R00578, EC 6.3.5.4). Catalysed by asparagine synthase (glutamine-hydrolysing): JX001_10215.
* L-Glutamate => L-Glutamine. ATP + L-Glutamate + Ammonia <=> ADP + Orthophosphate + L-Glutamine (R00253, EC 6.3.1.2). Catalysed by glutamine synthetase: glnA (JX001_10250).
* L-Glutamine => L-Glutamate. 2 L-Glutamate + NADP+ <=> L-Glutamine + 2-Oxoglutarate + NADPH + H+ (R00114, EC 1.4.1.13). Catalysed by glutamate synthase (NADPH) large chain: gltB (JX001_15535).
* L-Threonine <=> Glycine. L-Threonine <=> Glycine + Acetaldehyde (R00751, EC 4.1.2.48). Catalysed by threonine aldolase: JX001_08900.
* Glycine <=> L-Serine. 5,10-Methylenetetrahydrofolate + Glycine + H2O <=> Tetrahydrofolate + L-Serine (R00945, EC 2.1.2.1). Catalysed by glycine hydroxymethyltransferase: JX001_09985.
* O-Phospho-L-serine => L-Cysteine. O-Phospho-L-serine + Hydrogen sulfide <=> L-Cysteine + Orthophosphate (R07274, EC 2.5.1.47). Catalysed by cysteine synthase: JX001_06890.
* L-Histidinol => L-Histidine. L-Histidinol + 2 NAD+ + H2O <=> L-Histidine + 2 NADH + 2 H+ (R01158, EC 1.1.1.23). Catalysed by histidinol dehydrogenase: hisD.

This pathway is Biosynthesis of amino acids - Brevundimonas fontaquae.
KEGG pathway bfq01230
Class: Pathway map

This map presents a modular architecture of the biosynthesis pathways of twenty amino acids, which may be viewed as consisting of the core part and its extensions. The core part is the KEGG module for conversion of three-carbon compounds from glyceraldehyde-3P to pyruvate, together with the pathways around serine and glycine. This KEGG module is the most conserved one in the KEGG MODULE database and is found in almost all the completely sequenced genomes. The extensions are the pathways containing the reaction modules RM001, RM033, RM032, and RM002 for biosynthesis of branched-chain amino acids (left) and basic amino acids (bottom), and the pathways for biosynthesis of histidine and aromatic amino acids (top right). It is interesting to note that the so-called essential amino acids that cannot be synthesized in human and other organisms generally appear in these extensions. Furthermore, the bottom extension of basic amino acids appears to be most divergent containing multiple pathways for lysine biosynthesis and multiple gene sets for arginine biosynthesis.

Modules complete in this genome
* Cysteine biosynthesis, serine => cysteine (M00021)
* Shikimate pathway, phosphoenolpyruvate + erythrose-4P => chorismate (M00022)
* Tryptophan biosynthesis, chorismate => tryptophan (M00023)
* Histidine biosynthesis, PRPP => histidine (M00026)
* Ornithine biosynthesis, glutamate => ornithine (M00028)
* Citrate cycle, first carbon oxidation, oxaloacetate => 2-oxoglutarate (M00010)
* Glycolysis, core module involving three-carbon compounds (M00002)
* Pentose phosphate pathway, non-oxidative phase, fructose-6P => ribose-5P (M00007)
* Lysine biosynthesis, succinyl-DAP pathway, aspartate => lysine (M00016)
* Leucine biosynthesis, 2-oxoisovalerate => 2-oxoisocaproate (M00432)
